# Sulfur cycle - Brachyspira pilosicoli P43/6/78
KEGG pathway bpip01320
Organism: Brachyspira pilosicoli P43/6/78 (Prokaryotes > Bacteria > Spirochaetota > Brachyspira)
Genes are placed on KEGG's reference pathway by orthology. The organism may not use every step.
Only part of this genome's gene assignments is listed here.
Class: Pathway map

Reactions
- Hydrogen sulfide => L-Cysteine. O-Acetyl-L-serine + Hydrogen sulfide <=> L-Cysteine + Acetate (R00897, EC 2.5.1.47). Catalysed by cysteine synthase: BPP43_01840.

Modules complete in this genome
- Cysteine biosynthesis, serine => cysteine (M00021)
